Path2Models BMID000000141953: Carbon fixation in photosynthetic organisms
Organism: Campylobacter jejuni subsp. jejuni serotype O:6 (strain 81116 / NCTC 11828)
19 reactions and 12 genes.
The model assigns no subsystems; reactions are grouped by the KEGG pathway of their KEGG reaction, so a group may be only a fragment of its pathway. Arrows are two-way because the pipeline did not curate directions.

1. D-fructose-1,6-bisphosphate D-glyceraldehyde-3-phosphate-lyase (glycerone-phosphate-forming) (MNXR2184_i), EC 4.1.2.13
   D-fructofuranose 1,6-bisphosphate(4-) ⇌ D-glyceraldehyde 3-phosphate + glycerone phosphate  (intracellular)
   Genes: C8J_0559
   KEGG R01068, R01070

2. D-glyceraldehyde-3-phosphate:NAD+ oxidoreductase (phosphorylating) (MNXR2549_i), EC 1.2.1.12, 1.2.1.13, 1.2.1.59
   H(+) + NADH(2-) + 3-phosphonato-D-glyceroyl phosphate(4-) ⇌ D-glyceraldehyde 3-phosphate + NAD(+) + phosphate  (intracellular)
   Genes: C8J_1317
   KEGG R01061

3. D-glyceraldehyde-3-phosphate aldose-ketose-isomerase (MNXR5115_i), EC 5.3.1.1
   glycerone phosphate ⇌ D-glyceraldehyde 3-phosphate  (intracellular)
   Genes: C8J_1315
   KEGG R01015

4. Sedoheptulose-7-phosphate:D-glyceraldehyde-3-phosphate glycolaldehyde transferase (MNXR56324_i), EC 2.2.1.1
   sedoheptulose 7-phosphate(2-) + D-glyceraldehyde 3-phosphate ⇌ D-xylulose 5-phosphate(2-) + D-ribose 5-phosphate  (intracellular)
   Genes: C8J_1547
   KEGG R01641

5. D-ribose-5-phosphate aldose-ketose-isomerase (MNXR55894_i), EC 5.3.1.20, 5.3.1.6
   D-ribulose 5-phosphate(2-) ⇌ D-ribose 5-phosphate  (intracellular)
   Genes: C8J_0862
   KEGG R01056

6. D-Ribulose-5-phosphate 3-epimerase (MNXR4653_i), EC 5.1.3.1
   D-xylulose 5-phosphate(2-) ⇌ D-ribulose 5-phosphate(2-)  (intracellular)
   Genes: C8J_0424
   KEGG R01529

7. D-Fructose 6-phosphate:D-glyceraldehyde-3-phosphate glycolaldehyde transferase (MNXR35646_i), EC 2.2.1.1
   D-xylulose 5-phosphate(2-) + D-erythrose 4-phosphate(2-) ⇌ D-glyceraldehyde 3-phosphate + beta-D-fructofuranose 6-phosphate(2-)  (intracellular)
   Genes: C8J_1547
   KEGG R01067, R01830

8. D-glyceraldehyde-3-phosphate:NADP+ oxidoreductase (phosphorylating) (MNXR2550_i), EC 1.2.1.13, 1.2.1.59
   H(+) + 3-phosphonato-D-glyceroyl phosphate(4-) + NADPH ⇌ NADP(+) + D-glyceraldehyde 3-phosphate + phosphate  (intracellular)
   Genes: C8J_1317
   KEGG R01063

9. (S)-Malate:NADP+ oxidoreductase(oxaloacetate-decarboxylating) (MNXR3471_i), EC 1.1.1.38, 1.1.1.39, 1.1.1.40, 4.1.1.3
   CO(2) + pyruvate + NADPH ⇌ NADP(+) + (S)-malate  (intracellular)
   Genes: C8J_1230
   KEGG R00216

10. (S)-malate:NAD+ oxidoreductase (MNXR3464_i), EC 1.1.1.299, 1.1.1.37, 1.1.1.38
   H(+) + NADH(2-) + oxaloacetate ⇌ NAD(+) + (S)-malate  (intracellular)
   Genes: C8J_0493
   KEGG R00342

11. (S)-malate:NAD+ oxidoreductase (decarboxylating) (MNXR3470_i), EC 1.1.1.38, 1.1.1.39, 1.1.1.40, 4.1.1.3
   NAD(+) + (S)-malate ⇌ NADH(2-) + CO(2) + pyruvate  (intracellular)
   Genes: C8J_1230
   KEGG R00214

12. ATP:oxaloacetate carboxy-lyase (transphosphorylating;phosphoenolpyruvate-forming) (MNXR4383_i), EC 4.1.1.49
   CO(2) + ADP + phosphoenolpyruvate ⇌ ATP + oxaloacetate  (intracellular)
   Genes: C8J_0869
   KEGG R00341

13. L-Aspartate:2-oxoglutarate aminotransferase (MNXR32641_i), EC 2.6.1.1
   oxaloacetate + L-glutamate ⇌ 2-oxoglutarate + L-aspartate(1-)  (intracellular)
   Genes: C8J_0713
   KEGG R00355

14. L-Alanine:2-oxoglutarate aminotransferase (MNXR32635_i), EC 2.6.1.2
   pyruvate + L-glutamate ⇌ 2-oxoglutarate + L-alanine zwitterion  (intracellular)
   Genes: C8J_0713
   KEGG R00258

15. phosphate:oxaloacetate carboxy-lyase (adding phosphate;phosphoenolpyruvate-forming) (MNXR4381_i), EC 4.1.1.31
   H(+) + oxaloacetate + phosphate ⇌ CO(2) + H2O + phosphoenolpyruvate  (intracellular)
   Genes: C8J_0869
   KEGG R00345

16. (S)-malate:NADP+ oxidoreductase (MNXR3468_i), EC 1.1.1.299, 1.1.1.82
   H(+) + oxaloacetate + NADPH ⇌ NADP(+) + (S)-malate  (intracellular)
   Genes: C8J_0493
   KEGG R00343

17. D-Fructose-1,6-bisphosphate 1-phosphohydrolase (MNXR39683_i), EC 3.1.3.11
   H2O + D-fructofuranose 1,6-bisphosphate(4-) ⇌ beta-D-fructofuranose 6-phosphate(2-) + phosphate  (intracellular)
   Genes: C8J_0787
   KEGG R00762, R04780

18. Sedoheptulose 1,7-bisphosphate D-glyceraldehyde-3-phosphate-lyase (MNXR2186_i), EC 4.1.2.-, 4.1.2.13
   D-erythrose 4-phosphate(2-) + glycerone phosphate ⇌ sedoheptulose 1,7-bisphosphate(4-)  (intracellular)
   Genes: C8J_0559
   KEGG R01829

19. ATP:3-phospho-D-glycerate 1-phosphotransferase (MNXR4189_i), EC 2.7.2.3
   3-phosphonato-D-glyceroyl phosphate(4-) + ADP ⇌ 3-phospho-D-glycerate + ATP  (intracellular)
   Genes: C8J_1316
   KEGG R01512